# Cardiolipin Biosynthesis CL(20:3(11Z,14Z,17Z)/18:1(9Z)/22:5(4Z,7Z,10Z,13Z,16Z)/14:0) (SMP0240846)

Organism: Homo sapiens
Category: Metabolite Pathway / Metabolic

## Summary
Cardiolipin (CL) is an important component of the inner mitochondrial membrane where it constitutes about 20% of the total lipid composition. It is essential for the optimal function of numerous enzymes that are involved in mitochondrial energy metabolism (Wikipedia). Cardiolipin biosynthesis occurs mainly in the mitochondria, but there also exists an alternative synthesis route for CDP-diacylglycerol that takes place in the endoplasmic reticulum. This second route may supplement this pathway. All membrane-localized enzymes are coloured dark green in the image. First, dihydroxyacetone phosphate (or glycerone phosphate) from glycolysis is used by the cytosolic enzyme glycerol-3-phosphate dehydrogenase [NAD(+)] to synthesize sn-glycerol 3-phosphate. Second, the mitochondrial outer membrane enzyme glycerol-3-phosphate acyltransferase esterifies an acyl-group to the sn-1 position of sn-glycerol 3-phosphate to form 1-acyl-sn-glycerol 3-phosphate (lysophosphatidic acid or LPA). Third, the enzyme 1-acyl-sn-glycerol-3-phosphate acyltransferase converts LPA into phosphatidic acid (PA or 1,2-diacyl-sn-glycerol 3-phosphate) by esterifying an acyl-group to the sn-2 position of the glycerol backbone. PA is then transferred to the inner mitochondrial membrane to continue cardiolipin synthesis. Fourth, magnesium-dependent phosphatidate cytidylyltransferase catalyzes the conversion of PA into CDP-diacylglycerol. Fifth, CDP-diacylglycerol--glycerol-3-phosphate 3-phosphatidyltransferase synthesizes phosphatidylglycerophosphate (PGP). Sixth, phosphatidylglycerophosphatase and protein-tyrosine phosphatase dephosphorylates PGP to form phosphatidylglycerol (PG). Last, cardiolipin synthase catalyzes the synthesis of cardiolipin by transferring a phosphatidyl group from a second CDP-diacylglycerol to PG. It requires a divalent metal cation cofactor.

## Reactions among these elements
1. Dihydroxyacetone phosphate + NADH => Glycerol 3-phosphate + NAD; catalyst: Glycerol-3-phosphate dehydrogenase [NAD(+)], cytoplasmic (GPD1)

## Proteins
Glycerol-3-phosphate dehydrogenase [NAD(+)], cytoplasmic (GPD1, P21695); 1-Acyl-sn-glycerol-3-phosphate acyltransferase epsilon (AGPAT5, Q9NUQ2); Phosphatidate cytidylyltransferase 2 (CDS2, O95674); CDP-diacylglycerol--glycerol-3-phosphate 3-phosphatidyltransferase, mitochondrial (PGS1, Q32NB8); Phosphatidylglycerophosphatase and protein-tyrosine phosphatase 1 (PTPMT1, Q8WUK0); Cardiolipin synthase (CRLS1, Q9UJA2); Glycerol-3-phosphate acyltransferase

## Genes in the diagram
GPAM

## Metabolites
Coenzyme A; Cytidine monophosphate; Cytidine triphosphate; Dihydroxyacetone phosphate; Eicosatrienoyl-CoA; Glycerol 3-phosphate; Hydrogen Ion; NAD; NADH; Oleoyl-CoA; PG(16:0/16:0); Phosphate; Pyrophosphate; Water

## References
PMID 16678169, PMID 21173190, PMID 22409430, PMID 16460752, PMID 24549054, PMID 7772607, PMID 14702039, PMID 17974005